EMBL GEMs Vibrio mediterranei NBRC 15635: Aromatic Acid Breakdown
Organism: Vibrio mediterranei NBRC 15635
3 reactions and 7 genes.
The model file names no subsystems; reactions are grouped by the subsystem or pathway that their identifiers have in BiGG, VMH, KEGG or MetaCyc, so a group may be only a fragment of its pathway.

- H+ [periplasm] + 3 Hydroxyphenylacetic acid [periplasm] => H+ [cytosol] + 3 Hydroxyphenylacetic acid [cytosol]. HPA permease, encoded by WP_062456154.1.
- H+ + NADH + O2 + 3 Hydroxyphenylacetic acid => H2O + NAD+ + 3-4-Dihydroxyphenylacetate in the cytosol. HPA monooxygenase (EC 1.14.14.9), no gene assigned.
- Phenylacetic acid [extracellular space] <=> Phenylacetic acid [periplasm]. Phenylacetic acid transport via outer membrane porin, encoded by WP_062455579.1 or WP_062456023.1 or WP_062458326.1 or WP_062459138.1 or WP_062459141.1 or WP_062460164.1.

Genes: WP_062456154.1, WP_062455579.1, WP_062456023.1, WP_062458326.1, WP_062459138.1, WP_062459141.1, WP_062460164.1